Pyruvate metabolism in Escherichia coli SE11
Subsystem of AGORA2 Escherichia coli SE11, a genome-scale metabolic model of Escherichia coli SE11, version 2.01. It holds 26 reactions and 36 genes.

1. aldehyde dehydrogenase (aminoacetaldehyde, nad[c]) (AACGLYDH), EC 1.2.1.3
   Aminoacetaldehyde + H2O + NAD+ ⇌ Glycine + 2 H+ + NADH  (cytosol)
   Genes: 6666666.59080.peg.4093
   MetaNetX MNXR27865

2. acetaldehyde dehydrogenase (acetylating) (ACALD), EC 1.2.1.10
   Acetaldehyde + CoA + NAD+ ⇌ Acetyl-CoA + H+ + NADH  (cytosol)
   Genes: 6666666.59080.peg.1438
   MetaNetX MNXR353

3. Acetyl-CoA:carbon-dioxide ligase (ADP-forming) (ACCOACL), EC 6.4.1.2
   Acetyl-CoA + Carboxybiotin-carboxyl-carrier protein → Holocarboxylase (biotin covalent bound to Lys residue of apoC) + Malonyl-CoA  (cytosol)
   Genes: 6666666.59080.peg.2820 and 6666666.59080.peg.312
   MetaNetX MNXR48676

4. Pyruvate-flavodoxin oxidoreductase (EC 1.2.7.-) (POR4), EC 1.2.7.1
   Acetyl-CoA + CO2 + Reduced ferredoxin ⇌ CoA + Oxidized ferredoxin + H+ + Pyruvate  (cytosol)
   Genes: 6666666.59080.peg.1616
   MetaNetX MNXR84837

5. D-Lactate Dehydrogenase (LDH_D), EC 1.1.1.28
   D-lactate + NAD+ ⇌ H+ + NADH + Pyruvate  (cytosol)
   Genes: 6666666.59080.peg.1620 or 6666666.59080.peg.2586
   Rhea 16372; KEGG R00704; MetaNetX MNXR101037

6. pyruvate formate lyase (PFL), EC 2.3.1.54
   CoA + Pyruvate → Acetyl-CoA + Formate  (cytosol)
   Genes: (6666666.59080.peg.4473 or 6666666.59080.peg.3617 or 6666666.59080.peg.1025 or 6666666.59080.peg.3069 or 6666666.59080.peg.1106) or (6666666.59080.peg.1105 or 6666666.59080.peg.1026 or 6666666.59080.peg.4474)
   MetaNetX MNXR4175

7. phosphotransacetylase (PTAr), EC 2.3.1.8
   Acetyl-CoA + phosphate ⇌ Acetyl phosphate + CoA  (cytosol)
   Genes: 6666666.59080.peg.2744
   MetaNetX MNXR4502

8. acetate kinase (ACKr), EC 2.7.2.1
   Acetate + ATP ⇌ Acetyl phosphate + ADP  (cytosol)
   Genes: 6666666.59080.peg.3618 or 6666666.59080.peg.2743
   MetaNetX MNXR390

9. acylphosphatase (2) (ACYP_2), EC 3.6.1.7
   Acetyl phosphate + H2O → Acetate + H+ + phosphate  (cytosol)
   Genes: 6666666.59080.peg.1176
   MetaNetX MNXR461

10. Formate-hydrogen lyase (FHL), EC 1.2.1.2, 1.12.1.2
   Formate + H+ → CO2 + Hydrogen  (cytosol)
   MetaNetX MNXR68996

11. pyruvate oxidase (POX), EC 1.2.2.2
   H2O + Pyruvate + Ubiquinone-8 → Acetate + CO2 + Ubiquinol-8  (cytosol)
   Genes: 6666666.59080.peg.1073
   MetaNetX MNXR55841

12. acetoin dehydrogenase (ACTD), EC 1.1.1.5
   (R)-Acetoin + NAD+ → Diacetyl + H+ + NADH  (cytosol)
   Genes: 6666666.59080.peg.4974
   MetaNetX MNXR15024

13. 2-Oxogluterate synthase (AKGS), EC 1.2.4.2, 1.8.1.4, 2.3.1.61
   CO2 + NADH + Succinyl-CoA → 2-Oxoglutarate + CoA + NAD+  (cytosol)
   Genes: 6666666.59080.peg.929 and 6666666.59080.peg.930
   MetaNetX MNXR595

14. alcohol dehydrogenase (glycerol) (ALCD19), EC 1.1.1.1
   D-Glyceraldehyde + H+ + NADH ⇌ Glycerol + NAD+  (cytosol)
   Genes: 6666666.59080.peg.483 or 6666666.59080.peg.1724 or 6666666.59080.peg.1438 or 6666666.59080.peg.4094
   MetaNetX MNXR68334

15. Lactaldehyde Dehydrogenase (LCADi), EC 1.2.1.22
   H2O + (S)-lactaldehyde + NAD+ → 2 H+ + L-lactate + NADH  (cytosol)
   Genes: 6666666.59080.peg.1654
   Rhea 14280; KEGG R01446; MetaNetX MNXR101018

16. L-Lactate dehydrogenase, irreversible (L_LACD)
   2 Ferricytochrome c + L-lactate → 2 Ferrocytochrome C + 2 H+ + Pyruvate  (cytosol)
   Genes: 6666666.59080.peg.4116

17. L-Lactate dehydrogenase (ubiquinone) (L_LACD2), EC 1.1.2.3
   L-lactate + Ubiquinone-8 → Pyruvate + Ubiquinol-8  (cytosol)
   Genes: 6666666.59080.peg.4116
   MetaNetX MNXR55668

18. L-Lactate dehydrogenase (menaquinone) (L_LACD3), EC 1.1.2.3
   L-lactate + Menaquinone 8 → Menaquinol 8 + Pyruvate  (cytosol)
   Genes: 6666666.59080.peg.4116
   MetaNetX MNXR69304

19. Malic Enzyme (NADP) (ME2), EC 1.1.1.40
   L-malate + NADP+ → CO2 + NADPH + Pyruvate  (cytosol)
   Genes: 6666666.59080.peg.2944
   Rhea 18256; KEGG R00216; MetaNetX MNXR101443

20. phosphoenolpyruvate carboxylase, reversible (PPCr), EC 4.1.1.31
   H+ + Oxaloacetate + phosphate ⇌ CO2 + H2O + Phosphoenolpyruvate  (cytosol)
   Genes: 6666666.59080.peg.4478
   MetaNetX MNXR4381

21. Dihydroxyacetone phosphotransferase (DHAPT), EC 2.7.1.121
   glycerone + Phosphoenolpyruvate → Dihydroxyacetone phosphate + Pyruvate  (cytosol)
   Genes: 6666666.59080.peg.1396 or 6666666.59080.peg.1396 or 6666666.59080.peg.1397 or 6666666.59080.peg.1396 or 6666666.59080.peg.1398 or 6666666.59080.peg.1396
   MetaNetX MNXR1539

22. Methylglyoxal Synthase (MGSA), EC 4.2.3.3
   Dihydroxyacetone phosphate → methylglyoxal + phosphate  (cytosol)
   Genes: 6666666.59080.peg.1170
   Rhea 17940; KEGG R01016; MetaNetX MNXR101551

23. Lactoylglutathione Lyase (LGTHL), EC 4.4.1.5
   Reduced glutathione + methylglyoxal → (R)-S-lactoylglutathionate(1-)  (cytosol)
   Genes: 6666666.59080.peg.1941
   Rhea 19072; KEGG R02530; MetaNetX MNXR100355

24. Hydroxyacylglutathione Hydrolase (GLYOX), EC 3.1.2.6
   H2O + (R)-S-lactoylglutathionate(1-) → Reduced glutathione + H+ + D-lactate  (cytosol)
   Genes: 6666666.59080.peg.337
   Rhea 25248; KEGG R01736; MetaNetX MNXR100353

25. D-Lactate dehydrogenase irreversible (D_LACD), EC 1.1.2.4, 1.1.2.5
   2 Ferricytochrome c + D-lactate → 2 Ferrocytochrome C + 2 H+ + Pyruvate  (cytosol)
   Genes: 6666666.59080.peg.1620 or 6666666.59080.peg.2586
   MetaNetX MNXR68632

26. D-lactate dehydrogenase (LDH_D2), EC 1.1.2.4
   D-lactate + Ubiquinone-8 → Pyruvate + Ubiquinol-8  (cytosol)
   Genes: 6666666.59080.peg.1620 or 6666666.59080.peg.2586
   MetaNetX MNXR69308